Cardiolipin Biosynthesis CL(14:0/14:0/i-14:0/a-15:0) (SMP0199203)

Organism: Homo sapiens
Category: Metabolite Pathway / Metabolic

Description:
Cardiolipin (CL) is an important component of the inner mitochondrial membrane where it constitutes about 20% of the total lipid composition. It is essential for the optimal function of numerous enzymes that are involved in mitochondrial energy metabolism (Wikipedia). Cardiolipin biosynthesis occurs mainly in the mitochondria, but there also exists an alternative synthesis route for CDP-diacylglycerol that takes place in the endoplasmic reticulum. This second route may supplement this pathway. All membrane-localized enzymes are coloured dark green in the image. First, dihydroxyacetone phosphate (or glycerone phosphate) from glycolysis is used by the cytosolic enzyme glycerol-3-phosphate dehydrogenase [NAD(+)] to synthesize sn-glycerol 3-phosphate. Second, the mitochondrial outer membrane enzyme glycerol-3-phosphate acyltransferase esterifies an acyl-group to the sn-1 position of sn-glycerol 3-phosphate to form 1-acyl-sn-glycerol 3-phosphate (lysophosphatidic acid or LPA). Third, the enzyme 1-acyl-sn-glycerol-3-phosphate acyltransferase converts LPA into phosphatidic acid (PA or 1,2-diacyl-sn-glycerol 3-phosphate) by esterifying an acyl-group to the sn-2 position of the glycerol backbone. PA is then transferred to the inner mitochondrial membrane to continue cardiolipin synthesis. Fourth, magnesium-dependent phosphatidate cytidylyltransferase catalyzes the conversion of PA into CDP-diacylglycerol. Fifth, CDP-diacylglycerol--glycerol-3-phosphate 3-phosphatidyltransferase synthesizes phosphatidylglycerophosphate (PGP). Sixth, phosphatidylglycerophosphatase and protein-tyrosine phosphatase dephosphorylates PGP to form phosphatidylglycerol (PG). Last, cardiolipin synthase catalyzes the synthesis of cardiolipin by transferring a phosphatidyl group from a second CDP-diacylglycerol to PG. It requires a divalent metal cation cofactor.

Proteins:
Glycerol-3-phosphate dehydrogenase [NAD(+)], cytoplasmic (GPD1, P21695); 1-Acyl-sn-glycerol-3-phosphate acyltransferase epsilon (AGPAT5, Q9NUQ2); Phosphatidate cytidylyltransferase 2 (CDS2, O95674); CDP-diacylglycerol--glycerol-3-phosphate 3-phosphatidyltransferase, mitochondrial (PGS1, Q32NB8); Phosphatidylglycerophosphatase and protein-tyrosine phosphatase 1 (PTPMT1, Q8WUK0); Cardiolipin synthase (CRLS1, Q9UJA2); Glycerol-3-phosphate acyltransferase

Genes in the diagram:
GPAM

Metabolites:
CDP-DG(14:0/14:0); CDP-DG(i-14:0/a-15:0); Coenzyme A; Cytidine monophosphate; Cytidine triphosphate; Dihydroxyacetone phosphate; Glycerol 3-phosphate; Hydrogen Ion; LysoPA(14:0/0:0); NAD; NADH; PA(14:0/14:0); PG(16:0/16:0); PGP(14:0/14:0); Phosphate; Pyrophosphate; Tetradecanoyl-CoA ; Water

Reactions among these elements:
1. Dihydroxyacetone phosphate + NADH => Glycerol 3-phosphate + NAD; catalysed by Glycerol-3-phosphate dehydrogenase [NAD(+)], cytoplasmic (GPD1)
2. CDP-DG(14:0/14:0) + Glycerol 3-phosphate => PGP(14:0/14:0) + Cytidine monophosphate; catalysed by CDP-diacylglycerol--glycerol-3-phosphate 3-phosphatidyltransferase, mitochondrial
3. Tetradecanoyl-CoA  + Glycerol 3-phosphate => Coenzyme A + LysoPA(14:0/0:0); catalysed by Glycerol-3-phosphate acyltransferase (GPAM), glycerol-3-phosphate acyltransferase
4. LysoPA(14:0/0:0) + Tetradecanoyl-CoA  => Coenzyme A + PA(14:0/14:0); catalysed by 1-Acyl-sn-glycerol-3-phosphate acyltransferase epsilon

References:
PMID 16678169, PMID 21173190, PMID 22409430, PMID 18238778, PMID 16460752, PMID 24549054, PMID 7772607, PMID 14702039, PMID 17974005